# Lysine biosynthesis - Sphingobacterium sp. 21
KEGG pathway shg00300
Organism: Sphingobacterium sp. 21 (Prokaryotes > Bacteria > Bacteroidota > Sphingobacterium)
Projected from a reference pathway through KEGG orthologs, so not all of it need apply to this organism.
Class: Metabolism > Amino acid metabolism

[Lysine biosynthesis, DAP aminotransferase pathway, aspartate => lysine (module M00527, complete in this genome)]
Step 1: L-Aspartate => 4-Phospho-L-aspartate. ATP + L-Aspartate <=> ADP + 4-Phospho-L-aspartate (R00480, EC 2.7.2.4). Catalysed by aspartate kinase: Sph21_3171, Sph21_4675; bifunctional aspartokinase / homoserine dehydrogenase 1: Sph21_1430.
Step 2: 4-Phospho-L-aspartate => L-Aspartate 4-semialdehyde. L-Aspartate 4-semialdehyde + Orthophosphate + NADP+ <=> 4-Phospho-L-aspartate + NADPH + H+ (R02291, EC 1.2.1.11). Catalysed by aspartate-semialdehyde dehydrogenase: Sph21_1075.
Step 3: L-Aspartate 4-semialdehyde => (2S,4S)-4-Hydroxy-2,3,4,5-tetrahydrodipicolinate. L-Aspartate 4-semialdehyde + Pyruvate <=> (2S,4S)-4-Hydroxy-2,3,4,5-tetrahydrodipicolinate + H2O (R10147, EC 4.3.3.7). Catalysed by 4-hydroxy-tetrahydrodipicolinate synthase: Sph21_0049, Sph21_2300, Sph21_4588.
Step 4: (2S,4S)-4-Hydroxy-2,3,4,5-tetrahydrodipicolinate => 2,3,4,5-Tetrahydrodipicolinate. 2,3,4,5-Tetrahydrodipicolinate + NAD+ + H2O <=> (2S,4S)-4-Hydroxy-2,3,4,5-tetrahydrodipicolinate + NADH + H+ (R04198, EC 1.17.1.8). Catalysed by 4-hydroxy-tetrahydrodipicolinate reductase: Sph21_0425. Alternatively: 2,3,4,5-Tetrahydrodipicolinate + NADP+ + H2O <=> (2S,4S)-4-Hydroxy-2,3,4,5-tetrahydrodipicolinate + NADPH + H+ (R04199, EC 1.17.1.8). Catalysed by 4-hydroxy-tetrahydrodipicolinate reductase: Sph21_0425.
Step 5: 2,3,4,5-Tetrahydrodipicolinate <=> LL-2,6-Diaminoheptanedioate. LL-2,6-Diaminoheptanedioate + 2-Oxoglutarate <=> 2,3,4,5-Tetrahydrodipicolinate + L-Glutamate + H2O (R07613, EC 2.6.1.83). Catalysed by LL-diaminopimelate aminotransferase: Sph21_1606.
Step 6: LL-2,6-Diaminoheptanedioate <=> meso-2,6-Diaminoheptanedioate (R02735, EC 5.1.1.7). Catalysed by diaminopimelate epimerase: Sph21_1106.
Step 7: meso-2,6-Diaminoheptanedioate => L-Lysine. meso-2,6-Diaminoheptanedioate <=> L-Lysine + CO2 (R00451, EC 4.1.1.20). Catalysed by diaminopimelate decarboxylase: Sph21_3172.

[Lysine biosynthesis, succinyl-DAP pathway, aspartate => lysine (module M00016, partly present)]
Step 1: L-Aspartate => 4-Phospho-L-aspartate. Reaction R00480 (Sph21_3171, Sph21_4675, Sph21_1430), as in step 1 of module M00527.
Step 2: 4-Phospho-L-aspartate => L-Aspartate 4-semialdehyde. Reaction R02291 (Sph21_1075), as in step 2 of module M00527.
Step 3: L-Aspartate 4-semialdehyde => (2S,4S)-4-Hydroxy-2,3,4,5-tetrahydrodipicolinate. Reaction R10147 (Sph21_0049, Sph21_2300, Sph21_4588), as in step 3 of module M00527.
Step 4: (2S,4S)-4-Hydroxy-2,3,4,5-tetrahydrodipicolinate => 2,3,4,5-Tetrahydrodipicolinate. Reaction R04198 (Sph21_0425), as in step 4 of module M00527. Alternatively: Reaction R04199 (Sph21_0425), as in step 4 of module M00527.
Step 5: 2,3,4,5-Tetrahydrodipicolinate => N-Succinyl-2-L-amino-6-oxoheptanedioate. Succinyl-CoA + 2,3,4,5-Tetrahydrodipicolinate + H2O <=> CoA + N-Succinyl-2-L-amino-6-oxoheptanedioate (R04365, EC 2.3.1.117). Catalysed by 2,3,4,5-tetrahydropyridine-2,6-dicarboxylate N-succinyltransferase: Sph21_2428.
Step 6: N-Succinyl-2-L-amino-6-oxoheptanedioate <=> N-Succinyl-LL-2,6-diaminoheptanedioate. N-Succinyl-LL-2,6-diaminoheptanedioate + 2-Oxoglutarate <=> N-Succinyl-2-L-amino-6-oxoheptanedioate + L-Glutamate (R04475, EC 2.6.1.17). Catalysed by acetylornithine/N-succinyldiaminopimelate aminotransferase: Sph21_1037.
Step 7: N-Succinyl-LL-2,6-diaminoheptanedioate => LL-2,6-Diaminoheptanedioate. Reaction R02734. No gene is listed for this step.
Step 8: LL-2,6-Diaminoheptanedioate <=> meso-2,6-Diaminoheptanedioate. Reaction R02735 (Sph21_1106), as in step 6 of module M00527.
Step 9: meso-2,6-Diaminoheptanedioate => L-Lysine. Reaction R00451 (Sph21_3172), as in step 7 of module M00527.

[Further reactions]
* meso-2,6-Diaminoheptanedioate => UDP-N-acetylmuramoyl-L-alanyl-gamma-D-glutamyl-meso-2,6-diaminopimelate. ATP + UDP-N-acetylmuramoyl-L-alanyl-D-glutamate + meso-2,6-Diaminoheptanedioate <=> ADP + Orthophosphate + UDP-N-acetylmuramoyl-L-alanyl-gamma-D-glutamyl-meso-2,6-diaminopimelate (R02788, EC 6.3.2.13). Catalysed by UDP-N-acetylmuramoyl-L-alanyl-D-glutamate--2,6-diaminopimelate ligase: Sph21_0060.
* UDP-N-acetylmuramoyl-L-alanyl-gamma-D-glutamyl-meso-2,6-diaminopimelate => UDP-N-acetylmuramoyl-L-alanyl-D-glutamyl-6-carboxy-L-lysyl-D-alanyl-D-alanine. ATP + UDP-N-acetylmuramoyl-L-alanyl-gamma-D-glutamyl-meso-2,6-diaminopimelate + D-Alanyl-D-alanine <=> ADP + Orthophosphate + UDP-N-acetylmuramoyl-L-alanyl-D-glutamyl-6-carboxy-L-lysyl-D-alanyl-D-alanine (R04617, EC 6.3.2.10). Catalysed by Alr-MurF fusion protein: Sph21_4678; UDP-N-acetylmuramoyl-tripeptide--D-alanyl-D-alanine ligase: Sph21_1352.
* L-Homoserine <=> L-Aspartate 4-semialdehyde. L-Homoserine + NAD+ <=> L-Aspartate 4-semialdehyde + NADH + H+ (R01773, EC 1.1.1.3). Catalysed by homoserine dehydrogenase: Sph21_3383; bifunctional aspartokinase / homoserine dehydrogenase 1: Sph21_1430.
* L-Homoserine <=> L-Aspartate 4-semialdehyde. L-Homoserine + NADP+ <=> L-Aspartate 4-semialdehyde + NADPH + H+ (R01775, EC 1.1.1.3). Catalysed by homoserine dehydrogenase: Sph21_3383; bifunctional aspartokinase / homoserine dehydrogenase 1: Sph21_1430.

[Modules complete in this genome]
* Lysine biosynthesis, DAP aminotransferase pathway, aspartate => lysine (M00527)
